Lactobacillus fermentum CECT 5716 (Tjmoutinho/Lactobacillus): Purine metabolism
Organism: Limosilactobacillus fermentum CECT 5716
48 reactions and 53 genes.
The model file names no subsystems; reactions are grouped by the subsystem or pathway that their identifiers have in BiGG, VMH, KEGG or MetaCyc, so a group may be only a fragment of its pathway.

1. ATP phosphohydrolase (protein-secreting) (rxn00062_c), EC 3.6.1.15, 3.6.1.3, 3.6.1.5
   H2O + ATP → ADP + Phosphate + H+  (cytosol)
   Genes: 712938_._3_._peg_._112 or 712938_._3_._peg_._113 or 712938_._3_._peg_._114 or 712938_._3_._peg_._2072 or 712938_._3_._peg_._2073

2. guanosine-3',5'-bis(diphosphate) 3'-diphosphohydrolase (rxn00242_c), EC 3.1.7.2
   H2O + Guanosine 3',5'-bis(diphosphate) → PPi + GDP  (cytosol)
   Genes: 712938_._3_._peg_._947

3. ATP:AMP phosphotransferase (rxn00097_c), EC 2.7.4.3
   ATP + AMP + H+ ⇌ 2 ADP  (cytosol)
   Genes: 712938_._3_._peg_._1876

4. 2'-Deoxyguanosine 5'-triphosphate:oxydized-thioredoxin 2'-oxidoreductase (rxn05234_c), EC 1.17.4.2
   GTP + trdrd → H2O + dGTP + trdox  (cytosol)
   Genes: 712938_._3_._peg_._1694

5. ATP:dGDP phosphotransferase (rxn01353_c), EC 2.7.4.6
   ATP + dGDP ⇌ ADP + dGTP  (cytosol)
   Genes: 712938_._3_._peg_._1211

6. ATP:deoxyguanosine 5'-phosphotransferase (rxn01444_c), EC 2.7.1.113
   ATP + Deoxyguanosine ⇌ ADP + H+ + dGMP  (cytosol)
   Genes: ((712938_._3_._peg_._1650 or 712938_._3_._peg_._1925) and (712938_._3_._peg_._1650 or 712938_._3_._peg_._1925)) or (712938_._3_._peg_._1650 or 712938_._3_._peg_._1925)

7. ATP:(d)GMP phosphotransferase (rxn01509_c), EC 2.7.4.12, 2.7.4.8
   ATP + H+ + dGMP ⇌ ADP + dGDP  (cytosol)
   Genes: 712938_._3_._peg_._1548 or 712938_._3_._peg_._1548

8. Adenosine ribohydrolase (rxn00927_c), EC 3.2.2.1, 3.2.2.7, 3.2.2.8
   H2O + Adenosine ⇌ D-Ribose + Adenine  (cytosol)
   Genes: 712938_._3_._peg_._2135

9. Xanthosine ribohydrolase (rxn01545_c), EC 3.2.2.1, 3.2.2.8
   H2O + Xanthosine ⇌ D-Ribose + XAN  (cytosol)
   Genes: 712938_._3_._peg_._2135

10. Inosine ribohydrolase (rxn01299_c), EC 3.2.2.1, 3.2.2.2, 3.2.2.8
   H2O + Inosine ⇌ D-Ribose + HYXN  (cytosol)
   Genes: 712938_._3_._peg_._2135

11. Guanosine ribohydrolase (rxn01226_c), EC 3.2.2.1, 3.2.2.8
   H2O + Guanosine ⇌ D-Ribose + Guanine  (cytosol)
   Genes: 712938_._3_._peg_._2135

12. GMP:diphosphate 5-phospho-alpha-D-ribosyltransferase (rxn00915_c), EC 2.4.2.22, 2.4.2.7, 2.4.2.8
   PRPP + Guanine → PPi + H+ + GMP  (cytosol)
   Genes: 712938_._3_._peg_._165

13. inosine-5'-phosphate:NADP+ oxidoreductase (aminating) (rxn00837_c), EC 1.6.6.8, 1.7.1.7
   NADPH + 2 H+ + GMP → NADP + NH3 + IMP  (cytosol)
   Genes: 712938_._3_._peg_._54 or 712938_._3_._peg_._55

14. IMP:L-aspartate ligase (GDP-forming) (rxn00838_c), EC 6.3.4.4
   GTP + L-Aspartate + IMP → Phosphate + GDP + 2 H+ + Adenylosuccinate  (cytosol)
   Genes: 712938_._3_._peg_._56

15. N6-(1,2-dicarboxyethyl)AMP AMP-lyase (fumarate-forming) (rxn00800_c), EC 4.3.2.2
   Adenylosuccinate ⇌ AMP + Fumarate  (cytosol)
   Genes: 712938_._3_._peg_._2265 or 712938_._3_._peg_._2265

16. 1-(5'-Phosphoribosyl)-5-amino-4-(N-succinocarboxamide)-imidazole AMP-lyase (rxn03136_c), EC 4.3.2.2
   SAICAR ⇌ H+ + Fumarate + AICAR  (cytosol)
   Genes: 712938_._3_._peg_._2265 or 712938_._3_._peg_._2265

17. 10-Formyltetrahydrofolate:5'-phosphoribosyl-5-amino-4-imidazolecarboxamide formyltransferase (rxn03137_c), EC 2.1.2.3
   10-Formyltetrahydrofolate + AICAR ⇌ Tetrahydrofolate + FAICAR  (cytosol)
   Genes: 712938_._3_._peg_._2362 and 712938_._3_._peg_._2362

18. 10-Formyltetrahydrofolate:5'-phosphoribosylglycinamide formyltransferase (rxn03004_c), EC 2.1.2.2
   10-Formyltetrahydrofolate + GAR ⇌ H+ + Tetrahydrofolate + N-Formyl-GAR  (cytosol)
   Genes: 712938_._3_._peg_._2361 or 712938_._3_._peg_._2361

19. 5'-Phosphoribosylformylglycinamide:L-glutamine amido-ligase (ADP-forming) (rxn03084_c), EC 6.3.5.3
   H2O + ATP + L-Glutamine + N-Formyl-GAR → ADP + Phosphate + L-Glutamate + H+ + 5'-Phosphoribosylformylglycinamidine  (cytosol)
   Genes: (712938_._3_._peg_._2356 or 712938_._3_._peg_._2357) and 712938_._3_._peg_._2354 and 712938_._3_._peg_._2355

20. 2-(Formamido)-N1-(5-phosphoribosyl)acetamidine cyclo-ligase (ADP-forming) (rxn02937_c), EC 6.3.3.1
   ATP + 5'-Phosphoribosylformylglycinamidine ⇌ ADP + Phosphate + H+ + AIR  (cytosol)
   Genes: 712938_._3_._peg_._2360 or 712938_._3_._peg_._2360

21. IMP 1,2-hydrolase (decyclizing) (rxn00832_c), EC 2.1.2.3, 3.5.4.10
   H2O + IMP ⇌ FAICAR  (cytosol)
   Genes: 712938_._3_._peg_._2362 and 712938_._3_._peg_._2362

22. IMP:NAD+ oxidoreductase (rxn00834_c), EC 1.1.1.205
   H2O + NAD + IMP ⇌ NADH + H+ + XMP  (cytosol)
   Genes: 712938_._3_._peg_._1838 or 712938_._3_._peg_._1839

23. ATP:GMP phosphotransferase (rxn00239_c), EC 2.7.4.8
   ATP + H+ + GMP ⇌ ADP + GDP  (cytosol)
   Genes: 712938_._3_._peg_._1548 or 712938_._3_._peg_._1548

24. Guanine aminohydrolase (rxn01225_c), EC 3.5.4.3
   H2O + H+ + Guanine → NH3 + XAN  (cytosol)
   Genes: 712938_._3_._peg_._1220

25. XMP:pyrophosphate phosphoribosyltransferase (rxn01544_c), EC 2.4.2.22, 2.4.2.8
   PRPP + XAN → PPi + H+ + XMP  (cytosol)
   Genes: 712938_._3_._peg_._165 or 712938_._3_._peg_._1859

26. IMP:diphosphate phospho-D-ribosyltransferase (rxn00836_c), EC 2.4.2.8
   PRPP + HYXN → PPi + H+ + IMP  (cytosol)
   Genes: 712938_._3_._peg_._165

27. AMP:diphosphate phospho-D-ribosyltransferase (rxn00139_c), EC 2.4.2.7, 2.4.2.8
   PRPP + Adenine → PPi + AMP + H+  (cytosol)
   Genes: 712938_._3_._peg_._1105 or 712938_._3_._peg_._661

28. 5-phosphoribosylamine:diphosphate phospho-alpha-D-ribosyltransferase (glutamate-amidating) (rxn00790_c), EC 2.4.2.14
   H2O + L-Glutamine + PRPP → PPi + L-Glutamate + H+ + 5-Phosphoribosylamine  (cytosol)
   Genes: 712938_._3_._peg_._2358 or 712938_._3_._peg_._2359

29. 5-Phospho-D-ribosylamine:glycine ligase (ADP-forming) (rxn02895_c), EC 6.3.4.13
   ATP + Glycine + 5-Phosphoribosylamine → ADP + Phosphate + H+ + GAR  (cytosol)
   Genes: 712938_._3_._peg_._2363

30. ATP:GDP phosphotransferase (rxn00237_c), EC 2.7.4.6
   ATP + GDP ⇌ ADP + GTP  (cytosol)
   Genes: 712938_._3_._peg_._1211

31. 1-(5-Phosphoribosyl)-5-amino-4-carboxyimidazole:L-aspartate ligase (ADP-forming) (rxn03147_c), EC 6.3.2.6
   ATP + L-Aspartate + 5'-Phosphoribosyl-4-carboxy-5-aminoimidazole → ADP + Phosphate + H+ + SAICAR  (cytosol)
   Genes: 712938_._3_._peg_._2353 or 712938_._3_._peg_._2360

32. ATP:IDP phosphotransferase (rxn00515_c), EC 2.7.4.6
   ATP + IDP ⇌ ADP + ITP  (cytosol)
   Genes: 712938_._3_._peg_._1211

33. ADPribose ribophosphohydrolase (rxn00775_c), EC 3.6.1.-, 3.6.1.13, 3.6.1.21
   H2O + ADPribose → AMP + 2 H+ + ribose-5-phosphate  (cytosol)
   Genes: 712938_._3_._peg_._1437 or 712938_._3_._peg_._606

34. ATP:deoxyadenosine 5'-phosphotransferase (rxn01508_c), EC 2.7.1.76
   ATP + Deoxyadenosine ⇌ ADP + H+ + dAMP  (cytosol)
   Genes: (712938_._3_._peg_._1650 or 712938_._3_._peg_._1925) and (712938_._3_._peg_._1650 or 712938_._3_._peg_._1925)

35. ATP:dAMP phosphotransferase (rxn01127_c), EC 2.7.4.11, 2.7.4.3
   ATP + H+ + dAMP ⇌ ADP + dADP  (cytosol)
   Genes: 712938_._3_._peg_._1876

36. ATP:dADP phosphotransferase (rxn00839_c), EC 2.7.4.6
   ATP + dADP ⇌ ADP + dATP  (cytosol)
   Genes: 712938_._3_._peg_._1211

37. 2'-Deoxyadenosine 5'-diphosphate:oxidized-thioredoxin 2'-oxidoreductase (rxn05231_c), EC 1.17.4.1
   ADP + trdrd → H2O + dADP + trdox  (cytosol)
   Genes: (712938_._3_._peg_._2096 or 712938_._3_._peg_._2097 or 712938_._3_._peg_._239) and (712938_._3_._peg_._2098 or 712938_._3_._peg_._240) and (712938_._3_._peg_._2099 or 712938_._3_._peg_._2196)

38. ATP:GTP 3'-diphosphotransferase (rxn00303_c), EC 2.7.6.5
   ATP + GTP ⇌ AMP + 2 H+ + Guanosine 5'-triphosphate,3'-diphosphate  (cytosol)
   Genes: 712938_._3_._peg_._947 or (712938_._3_._peg_._2061 or 712938_._3_._peg_._578)

39. ATP:adenosine 5'-phosphotransferase (rxn00134_c), EC 2.7.1.20, 2.7.1.74
   ATP + Adenosine ⇌ ADP + AMP + H+  (cytosol)
   Genes: 712938_._3_._peg_._1616

40. 2'-Deoxyguanosine 5'-diphosphate:oxidized-thioredoxin 2'-oxidoreductase (rxn05233_c), EC 1.17.4.1
   GDP + trdrd → H2O + dGDP + trdox  (cytosol)
   Genes: (712938_._3_._peg_._2096 or 712938_._3_._peg_._2097 or 712938_._3_._peg_._239) and (712938_._3_._peg_._2098 or 712938_._3_._peg_._240) and (712938_._3_._peg_._2099 or 712938_._3_._peg_._2196)

41. ATP:carbamate phosphotransferase (rxn00114_c), EC 2.7.2.2
   ATP + CO2 + NH3 ⇌ ADP + 2 H+ + Carbamoylphosphate  (cytosol)
   Genes: 712938_._3_._peg_._261

42. 5-Hydroxyisourate amidohydrolase (rxn04453_c), EC 3.5.2.17
   H2O + 5-Hydroxyisourate → H+ + 5-Hydroxy-2-oxo-4-ureido-2,5-dihydro-1H-imidazole-5-carboxylate  (cytosol)
   Genes: 712938_._3_._peg_._1479 or 712938_._3_._peg_._1480 or 712938_._3_._peg_._1481

43. rxn04457 (rxn04457_c)
   5-Hydroxy-2-oxo-4-ureido-2,5-dihydro-1H-imidazole-5-carboxylate → CO2 + (R)-Allantoin  (cytosol)

44. allantoate amidinohydrolase (decarboxylating) (rxn01747_c), EC 3.5.3.9
   H2O + 2 H+ + Allantoate → CO2 + NH3 + Ureidoglycine  (cytosol)
   Genes: 712938_._3_._peg_._90

45. Ureidoglycine aminohydrolase (rxn03842_c), EC 3.5.3.-, 3.5.3.26
   H2O + Ureidoglycine ⇌ NH3 + Ureidoglycolate  (cytosol)
   Genes: 712938_._3_._peg_._90

46. (S)-Ureidoglycolate:NADP+ oxidoreductase (rxn02103_c), EC 1.1.1.154
   NADP + Ureidoglycolate ⇌ NADPH + H+ + Oxalurate  (cytosol)
   Genes: 712938_._3_._peg_._93 or 712938_._3_._peg_._93

47. (S)-Ureidoglycolate:NAD+ oxidoreductase (rxn02102_c), EC 1.1.1.154, 1.1.1.350
   NAD + Ureidoglycolate ⇌ NADH + H+ + Oxalurate  (cytosol)
   Genes: 712938_._3_._peg_._93 or 712938_._3_._peg_._93

48. 2'-Deoxyadenosine 5'-triphosphate:oxydized-thioredoxin 2'-oxidoreductase (rxn05232_c), EC 1.17.4.2
   ATP + trdrd → H2O + dATP + trdox  (cytosol)
   Genes: 712938_._3_._peg_._1694

Genes: 712938_._3_._peg_._165, 712938_._3_._peg_._112, 712938_._3_._peg_._113, 712938_._3_._peg_._114, 712938_._3_._peg_._2072, 712938_._3_._peg_._2073, 712938_._3_._peg_._2265, 712938_._3_._peg_._947, 712938_._3_._peg_._54, 712938_._3_._peg_._55, 712938_._3_._peg_._1876, 712938_._3_._peg_._1694, 712938_._3_._peg_._93, 712938_._3_._peg_._1650, 712938_._3_._peg_._1925, 712938_._3_._peg_._2135, 712938_._3_._peg_._1105, 712938_._3_._peg_._661, 712938_._3_._peg_._2358, 712938_._3_._peg_._2359, 712938_._3_._peg_._1211, 712938_._3_._peg_._56, 712938_._3_._peg_._1548, 712938_._3_._peg_._2353, 712938_._3_._peg_._2360, 712938_._3_._peg_._1859, 712938_._3_._peg_._2362, 712938_._3_._peg_._1437, 712938_._3_._peg_._606, 712938_._3_._peg_._90, 712938_._3_._peg_._2363, 712938_._3_._peg_._2096, 712938_._3_._peg_._2097, 712938_._3_._peg_._239, 712938_._3_._peg_._2098, 712938_._3_._peg_._240, 712938_._3_._peg_._2099, 712938_._3_._peg_._2196, 712938_._3_._peg_._2061, 712938_._3_._peg_._578, 712938_._3_._peg_._1838, 712938_._3_._peg_._1839, 712938_._3_._peg_._2356, 712938_._3_._peg_._2357, 712938_._3_._peg_._2354, 712938_._3_._peg_._2355, 712938_._3_._peg_._1616, 712938_._3_._peg_._261, 712938_._3_._peg_._1479, 712938_._3_._peg_._1480, 712938_._3_._peg_._1481, 712938_._3_._peg_._1220, 712938_._3_._peg_._2361